One subsystem of EMBL GEMs Streptomyces albus DSM 41398, a genome-scale metabolic model of Streptomyces albus DSM 41398: 3 reactions and 4 genes.
The model file names no subsystems; reactions are grouped by the subsystem or pathway that their identifiers have in BiGG, VMH, KEGG or MetaCyc, so a group may be only a fragment of its pathway.

1. 3 4 dihydroxyphenylacetate 2 3 dioxygenase, EC 1.13.11.15
   O2 + 3-4-Dihydroxyphenylacetate => H+ + 2-Hydroxy-5-carboxymethylmuconate-Semialdehyde  (cytosol)

2. 4 carboxy 2 hydroxymuconate 6 semialdehyde dehydrogenase, EC 1.2.1.60
   H2O + Nicotinamide adenine dinucleotide + 2-Hydroxy-5-carboxymethylmuconate-Semialdehyde => 2 H+ + Nicotinamide adenine dinucleotide - reduced + 5-Carboxymethyl-2-hydroxymuconate  (cytosol)
   Genes: WP_040246109.1

3. 5 carboxy 2 oxohept 3 enedioate decarboxylation
   H+ + 5-Carboxy-2-oxohept-3-enedioate => CO2 + 2-Hydroxyhepta-2-4-dienedioate  (cytosol)
   Genes: WP_040246381.1 or WP_040247879.1 or WP_040252208.1

Genes: WP_040246109.1, WP_040246381.1, WP_040247879.1, WP_040252208.1

Subsystem: 4 hydroxyphenylacetate catabolism